One subsystem of AGORA2 Escherichia coli BL21, a genome-scale metabolic model of Escherichia coli BL21, version 2.01: 11 reactions and 13 genes.

- Acetoacetate + ATP + CoA → Acetoacetyl-CoA + AMP + Diphosphate in the cytosol. Acetoacetyl Coenzyme A:Acetate Coa-Transferase (EC 6.2.1.16), encoded by SR36_RS09115 and unknown gene. Rhea 16120; KEGG R01357; MetaNetX MNXR95136.
- Succinyl-CoA ⇌ (R)-methylmalonyl-CoA(5-) in the cytosol. Methylmalonyl-CoA mutase (EC 5.4.99.2), encoded by SR36_RS14165. MetaNetX MNXR3604.
- 2-Oxobutanoate + CoA → Formate + Propanoyl-CoA in the cytosol. 2-Oxobutanoate formate lyase (EC 2.3.1.54), encoded by (SR36_RS15325 or SR36_RS19915 or SR36_RS04050) or SR36_RS15325. MetaNetX MNXR3938.
- H2O + Oxaloacetate + Propanoyl-CoA → 2-methylcitrate(3-) + CoA + H+ in the cytosol. 2-Methylcitrate Synthase (EC 2.3.3.5), encoded by SR36_RS01520. Rhea 23783; KEGG R00931; MetaNetX MNXR101417.
- 2-methylcitrate(3-) → (Z)-but-2-ene-1,2,3-tricarboxylate + H2O in the cytosol. 2-methylcitrate dehydratase (EC 4.2.1.79), encoded by SR36_RS01525. MetaNetX MNXR33677.
- (Z)-but-2-ene-1,2,3-tricarboxylate + H2O → (2S,3R)-3-hydroxybutane-1,2,3-tricarboxylate in the cytosol. 2-methylisocitrate dehydratase (EC 4.2.1.99), no gene assigned.
- (2S,3R)-3-hydroxybutane-1,2,3-tricarboxylate ⇌ Pyruvate + Succinate in the cytosol. methylisocitrate lyase (EC 4.1.3.30), encoded by SR36_RS01515. MetaNetX MNXR3442.
- phosphate + Propanoyl-CoA → CoA + Propanoyl phosphate in the cytosol. Phosphate acetyltransferase (EC 2.3.1.8), encoded by SR36_RS11320. MetaNetX MNXR4501.
- ADP + Propanoyl phosphate ⇌ ATP + Propionate in the cytosol. Propionate kinase (EC 2.7.2.1), encoded by (SR36_RS15330 or SR36_RS11315) or SR36_RS15330. MetaNetX MNXR4375.
- ATP + CoA + Propionate → ADP + phosphate + Propanoyl-CoA in the cytosol. Acetate Coenzyme A Ligase (ADP-Forming) (EC 6.2.1.13), encoded by SR36_RS20540 and SR36_RS01530. MetaNetX MNXR95221.
- ATP + CoA + Propionate → AMP + Propanoyl-CoA + Diphosphate in the cytosol. Acetyl Coenzyme A Synthase (Propionate) (EC 6.2.1.17), encoded by SR36_RS01530. MetaNetX MNXR95222.

Subsystem: Propanoate metabolism